One subsystem of Path2Models BMID000000141698, a genome-scale metabolic model of Haemophilus influenzae F3031: 11 reactions and 13 genes.
The model assigns no subsystems; reactions are grouped by the KEGG pathway of their KEGG reaction, so a group may be only a fragment of its pathway. Arrows are two-way because the pipeline did not curate directions.

- H2O + Thiamine <=> H(+) + 4-amino-5-hydroxymethyl-2-methylpyrimidine + 5-(2-hydroxyethyl)-4-methylthiazole in the intracellular. Thiamin hydrolase (EC 3.5.99.2), encoded by HIBPF03060. KEGG R02133.
- H(+) + ADP + 4-amino-2-methyl-5-phosphonatomethylpyrimidine(2-) <=> ATP + 4-amino-5-hydroxymethyl-2-methylpyrimidine in the intracellular. ATP:4-amino-5-hydroxymethyl-2-methylpyrimidine 5-phosphotransferase (EC 2.7.1.49), encoded by HIBPF19190 or MetaCyc_GJN7_1756_MONOMER. KEGG R03471.
- H(+) + ADP + 4-methyl-5-(2-phosphonatooxyethyl)thiazole(2-) <=> ATP + 5-(2-hydroxyethyl)-4-methylthiazole in the intracellular. ATP:4-methyl-5-(2-hydroxyethyl)-thiazole 2-phosphotransferase (EC 2.7.1.50), encoded by HIBPF19200 or MetaCyc_GJN7_1757_MONOMER. KEGG R04448.
- L-cysteine zwitterion + [Enzyme]-cysteine <=> L-alanine zwitterion + [Enzyme]-S-sulfanylcysteine in the intracellular. L-cysteine:[ThiI] sulfurtransferase (EC 2.8.1.7), encoded by HIBPF03250. KEGG R07460.
- [Enzyme]-S-sulfanylcysteine + C15813 <=> C15814 in the intracellular. R07461, encoded by HIBPF07850. KEGG R07461.
- 2-Methyl-4-amino-5-hydroxymethylpyrimidine diphosphate + ADP <=> ATP + 4-amino-2-methyl-5-phosphonatomethylpyrimidine(2-) in the intracellular. ATP:4-amino-2-methyl-5-phosphomethylpyrimidine phosphotransferase (EC 2.7.4.7), encoded by HIBPF19190 or MetaCyc_GJN7_1756_MONOMER. KEGG R04509.
- H(+) + 2-Methyl-4-amino-5-hydroxymethylpyrimidine diphosphate + 4-methyl-5-(2-phosphonatooxyethyl)thiazole(2-) <=> diphosphate(3-) + thiamine(1+) monophosphate(2-) in the intracellular. 2-methyl-4-amino-5-hydroxymethylpyrimidine-diphosphate:4-methyl-5-(2-phosphoethyl)-thiazole 2-methyl-4-aminopyridine-5-methenyltransferase (EC 2.5.1.3), encoded by HIBPF19180 or MetaCyc_GJN7_1755_MONOMER. KEGG R03223.
- ATP + thiamine(1+) monophosphate(2-) <=> ADP + Thiamine diphosphate in the intracellular. ATP:thiamin-phosphate phosphotransferase (EC 2.7.4.16), encoded by HIBPF08460 or MetaCyc_GJN7_754_MONOMER. KEGG R00617.
- H2O + Thiamine diphosphate <=> H(+) + thiamine(1+) monophosphate(2-) + phosphate in the intracellular. Thiamin diphosphate phosphohydrolase (EC 3.6.1.15), encoded by HIBPF08460. KEGG R00615.
- H(+) + pyruvate + D-glyceraldehyde 3-phosphate <=> CO(2) + 1-deoxy-D-xylulose 5-phosphate(2-) in the intracellular. 1-Deoxy-D-xylulose-5-phosphate pyruvate-lyase (carboxylating) (EC 2.2.1.7), encoded by HIBPF07880 or MetaCyc_GJN7_703_MONOMER. KEGG R05636.
- 2-(2-carboxy-4-methylthiazol-5-yl)ethyl phosphate <=> (R,Z)- 2-(2-carboxy-4-methylthiazol-5(2H)-ylidene)ethyl phosphate in the intracellular. 2-(2-carboxy-4-methylthiazol-5-yl)ethyl phosphate isomerase (EC 5.3.99.10), no gene assigned. KEGG R09977.

Genes: HIBPF08460, MetaCyc_GJN7_754_MONOMER, HIBPF03060, HIBPF07850, HIBPF03250, HIBPF19200, MetaCyc_GJN7_1757_MONOMER, HIBPF19190, MetaCyc_GJN7_1756_MONOMER, HIBPF19180, MetaCyc_GJN7_1755_MONOMER, HIBPF07880, MetaCyc_GJN7_703_MONOMER

Subsystem: Thiamine metabolism